Lactobacillus iners LactinV 01V1-a (Tjmoutinho/Lactobacillus): Pantothenate and CoA biosynthesis
Organism: Lactobacillus iners
9 reactions and 6 genes.
The model file names no subsystems; reactions are grouped by the subsystem or pathway that their identifiers have in BiGG, VMH, KEGG or MetaCyc, so a group may be only a fragment of its pathway.

1. ATP:pantothenate 4'-phosphotransferase, EC 2.7.1.33
   ATP + PAN ⇌ ADP + H+ + 4-phosphopantothenate  (cytosol)
   Genes: 879297_._3_._peg_._534 or 879297_._3_._peg_._534

2. (R)-4'-Phosphopantothenate:L-cysteine ligase, EC 6.3.2.5
   CTP + L-Cysteine + 4-phosphopantothenate → PPi + CMP + 2 H+ + (R)-4'-Phosphopantothenoyl-L-cysteine  (cytosol)
   Genes: 879297_._3_._peg_._1360 or 879297_._3_._peg_._1361

3. ATP:pantothenate 4'-phosphotransferase, EC 2.7.1.33
   ATP + N-Pantothenoylcysteine ⇌ ADP + H+ + (R)-4'-Phosphopantothenoyl-L-cysteine  (cytosol)
   Genes: 879297_._3_._peg_._534

4. N-[(R)-4'-Phosphopantothenoyl]-L-cysteine carboxy-lyase, EC 4.1.1.36
   H+ + (R)-4'-Phosphopantothenoyl-L-cysteine → CO2 + Phosphopantetheine  (cytosol)
   Genes: (879297_._3_._peg_._1360 or 879297_._3_._peg_._1361) and (879297_._3_._peg_._1360 or 879297_._3_._peg_._1361)

5. ATP:pantetheine-4'-phosphate adenylyltransferase, EC 2.7.7.3
   ATP + Phosphopantetheine ⇌ PPi + Dephospho-CoA  (cytosol)
   Genes: 879297_._3_._peg_._594 or 879297_._3_._peg_._595

6. ATP:dephospho-CoA 3'-phosphotransferase, EC 2.7.1.24
   ATP + Dephospho-CoA → ADP + CoA + H+  (cytosol)
   Genes: 879297_._3_._peg_._658

7. ATP:pantothenate 4'-phosphotransferase, EC 2.7.1.33, 2.7.1.34
   ATP + Pantetheine ⇌ ADP + H+ + Phosphopantetheine  (cytosol)
   Genes: 879297_._3_._peg_._534

8. (R)-4'-Phosphopantothenate:L-cysteine ligase, EC 6.3.2.5, 6.3.2.51
   ATP + L-Cysteine + 4-phosphopantothenate → PPi + AMP + 2 H+ + (R)-4'-Phosphopantothenoyl-L-cysteine  (cytosol)
   Genes: 879297_._3_._peg_._1360 or 879297_._3_._peg_._1361

9. CoA:apo-[acyl-carrier-protein] pantetheinephosphotransferase, EC 2.7.8.-, 2.7.8.7
   CoA + apo-ACP → Adenosine 3-5-bisphosphate + ACP  (cytosol)

Genes: 879297_._3_._peg_._1360, 879297_._3_._peg_._1361, 879297_._3_._peg_._658, 879297_._3_._peg_._594, 879297_._3_._peg_._595, 879297_._3_._peg_._534